A KEGG organism pathway
Organism: Klebsiella pneumoniae subsp. pneumoniae HS11286 (Prokaryotes > Bacteria > Enterobacteria > Klebsiella)
The steps and any description are KEGG's general ones. This genome's genes are matched to them by orthology.

[Reactions]
- L-Arginine <=> D-Arginine (R00567, EC 5.1.1.10). Catalysed by amino-acid racemase: KPHS_43190.
- L-Alanine <=> D-Alanine (R00401, EC 5.1.1.1). Catalysed by alanine racemase: KPHS_02770, KPHS_33190.
- D-Alanine => D-Alanyl-D-alanine. ATP + 2 D-Alanine <=> ADP + Orthophosphate + D-Alanyl-D-alanine (R01150, EC 6.3.2.4). Catalysed by D-alanine-D-alanine ligase: KPHS_08130, KPHS_10610.
- L-Glutamine <=> D-Glutamine (R00579, EC 5.1.1.10). Catalysed by amino-acid racemase: KPHS_43190.
- D-Glutamine => D-Glutamate. D-Glutamine + H2O <=> D-Glutamate + Ammonia (R01579, EC 3.5.1.2). Catalysed by glutaminase: KPHS_25660.
- D-Glutamate => UDP-N-acetylmuramoyl-L-alanyl-D-glutamate. ATP + UDP-N-acetylmuramoyl-L-alanine + D-Glutamate <=> ADP + Orthophosphate + UDP-N-acetylmuramoyl-L-alanyl-D-glutamate (R02783, EC 6.3.2.9). Catalysed by UDP-N-acetylmuramoylalanine--D-glutamate ligase: KPHS_08080.
- N-Acetyl-D-glutamate <=> N-Acetyl-L-glutamate (R13097, EC 5.1.1.25). Catalysed by L-Ala-D/L-Glu epimerase / N-acetyl-D-glutamate racemase: KPHS_22200.
- L-Glutamate <=> D-Glutamate (R00260, EC 5.1.1.3). Catalysed by glutamate racemase: KPHS_01090.
- L-Serine <=> D-Serine (R00589, EC 5.1.1.10). Catalysed by amino-acid racemase: KPHS_43190.
- D-Serine <=> Pyruvate. D-Serine <=> Pyruvate + Ammonia (R00221, EC 4.3.1.18). Catalysed by D-serine dehydratase: KPHS_52540.
- L-Ornithine <=> D-Ornithine (R00672, EC 5.1.1.10). Catalysed by amino-acid racemase: KPHS_43190.
- D-Phenylalanine => Phenylpyruvate. D-Phenylalanine + H2O + Quinone <=> Phenylpyruvate + Ammonia + Hydroquinone (R01374, EC 1.4.5.1). Catalysed by D-amino-acid dehydrogenase: KPHS_31650, KPHS_33200.
- L-Cysteine <=> D-Cysteine (R00903, EC 5.1.1.10). Catalysed by amino-acid racemase: KPHS_43190.
- D-Cysteine => Pyruvate. D-Cysteine + H2O <=> Hydrogen sulfide + Ammonia + Pyruvate (R01874, EC 4.4.1.15). Catalysed by D-cysteine desulfhydrase: KPHS_34380.
- LL-2,6-Diaminoheptanedioate <=> meso-2,6-Diaminoheptanedioate (R02735, EC 5.1.1.7). Catalysed by diaminopimelate epimerase: KPHS_01530.
- meso-2,6-Diaminoheptanedioate => L-Lysine. meso-2,6-Diaminoheptanedioate <=> L-Lysine + CO2 (R00451, EC 4.1.1.20). Catalysed by diaminopimelate decarboxylase: KPHS_43170.
- L-Lysine <=> D-Lysine (R00460, EC 5.1.1.10). Catalysed by amino-acid racemase: KPHS_43190.

Name of this pathway: D-Amino acid metabolism - Klebsiella pneumoniae subsp. pneumoniae HS11286
KEGG pathway kpm00470
Class: Metabolism > Metabolism of other amino acids
